Pathway: Starch and sucrose metabolism - Treponema pallidum subsp. pallidum SS14
KEGG pathway tpp00500
Organism: Treponema pallidum subsp. pallidum SS14 (Prokaryotes > Bacteria > Spirochaetota > Treponema)
Genes are placed on KEGG's reference pathway by orthology. The organism may not use every step.
Class: Metabolism > Carbohydrate metabolism

## Reactions
  Amylose <=> Starch (R02110, EC 2.4.1.18). Catalysed by 1,4-alpha-glucan branching enzyme: TPASS_0358.
  D-Glucose 1-phosphate <=> D-Glucose 6-phosphate (R08639, EC 5.4.2.2). Catalysed by phosphoglucomutase: manB (TPASS_0642).
  D-Glucose => D-Glucose 6-phosphate. ATP + D-Glucose <=> ADP + D-Glucose 6-phosphate (R00299, EC 2.7.1.1). Catalysed by hexokinase: hxk (TPASS_0505).
  D-Glucose 6-phosphate <=> D-Fructose 6-phosphate (R00771, EC 5.3.1.9). Catalysed by glucose-6-phosphate isomerase: gpi (TPASS_0475).
  D-Fructose => D-Fructose 6-phosphate. ATP + D-Fructose <=> ADP + D-Fructose 6-phosphate (R00760, EC 2.7.1.1). Catalysed by hexokinase: hxk.
